# Cardiolipin Biosynthesis CL(8:0/10:0/23:0/24:0) (SMP0304449)

Organism: Mus musculus
Category: Metabolite Pathway / Metabolic

## Reactions among these elements
1. Dihydroxyacetone phosphate + NADH => Glycerol 3-phosphate + NAD; catalyst: Glycerol-3-phosphate dehydrogenase [NAD(+)], cytoplasmic (Gpd1)
2. Octanoyl-CoA + Glycerol 3-phosphate => Coenzyme A + LysoPA(8:0/0:0); catalyst: Glycerol-3-phosphate acyltransferase (Gpam)

## Proteins
Glycerol-3-phosphate dehydrogenase [NAD(+)], cytoplasmic (Gpd1, P13707); Glycerol-3-phosphate dehydrogenase [NAD(+)], cytoplasmic (Gpd1, Q5DTS5); 1-Acyl-sn-glycerol-3-phosphate acyltransferase epsilon (Agpat5, Q9D1E8); 1-acyl-sn-glycerol-3-phosphate acyltransferase epsilon (Agpat5, Q8CGN6); Phosphatidate cytidylyltransferase 2 (Cds2, Q99L43); Phosphatidate cytidylyltransferase 2 (Cds2, Q6NSU1); CDP-diacylglycerol--glycerol-3-phosphate 3-phosphatidyltransferase, mitochondrial (Pgs1, Q8BHF7); CDP-diacylglycerol--glycerol-3-phosphate 3-phosphatidyltransferase, mitochondrial (Pgs1, Q8R4R7); Phosphatidylglycerophosphatase and protein-tyrosine phosphatase 1 (Ptpmt1, Q66GT5); Phosphatidylglycerophosphatase and protein-tyrosine phosphatase 1 (Ptpmt1, Q9D622); Glycerol-3-phosphate acyltransferase

## Genes in the diagram
Gpam

## Metabolites
Coenzyme A; Cytidine monophosphate; Cytidine triphosphate; Decanoyl-CoA; Dihydroxyacetone phosphate; Glycerol 3-phosphate; Hydrogen Ion; LysoPA(8:0/0:0); NAD; NADH; Octanoyl-CoA; PA(8:0/10:0); PG(16:0/16:0); Phosphate; Pyrophosphate; Water

## Description
Cardiolipin (CL) is an important component of the inner mitochondrial membrane where it constitutes about 20% of the total lipid composition. It is essential for the optimal function of numerous enzymes that are involved in mitochondrial energy metabolism (Wikipedia). Cardiolipin biosynthesis occurs mainly in the mitochondria, but there also exists an alternative synthesis route for CDP-diacylglycerol that takes place in the endoplasmic reticulum. This second route may supplement this pathway. All membrane-localized enzymes are coloured dark green in the image. First, dihydroxyacetone phosphate (or glycerone phosphate) from glycolysis is used by the cytosolic enzyme glycerol-3-phosphate dehydrogenase [NAD(+)] to synthesize sn-glycerol 3-phosphate. Second, the mitochondrial outer membrane enzyme glycerol-3-phosphate acyltransferase esterifies an acyl-group to the sn-1 position of sn-glycerol 3-phosphate to form 1-acyl-sn-glycerol 3-phosphate (lysophosphatidic acid or LPA). Third, the enzyme 1-acyl-sn-glycerol-3-phosphate acyltransferase converts LPA into phosphatidic acid (PA or 1,2-diacyl-sn-glycerol 3-phosphate) by esterifying an acyl-group to the sn-2 position of the glycerol backbone. PA is then transferred to the inner mitochondrial membrane to continue cardiolipin synthesis. Fourth, magnesium-dependent phosphatidate cytidylyltransferase catalyzes the conversion of PA into CDP-diacylglycerol. Fifth, CDP-diacylglycerol--glycerol-3-phosphate 3-phosphatidyltransferase synthesizes phosphatidylglycerophosphate (PGP). Sixth, phosphatidylglycerophosphatase and protein-tyrosine phosphatase dephosphorylates PGP to form phosphatidylglycerol (PG). Last, cardiolipin synthase catalyzes the synthesis of cardiolipin by transferring a phosphatidyl group from a second CDP-diacylglycerol to PG. It requires a divalent metal cation cofactor.

## References
PMID 3027100, PMID 3755721, PMID 3015943, PMID 1721057, PMID 16682971, PMID 16141072